One subsystem of GCA_013009555.1 (dienerlab/2026_strain_course), a genome-scale metabolic model of an organism or community that the file does not name: 3 reactions and 3 genes.

1. Chorismate pyruvatemutase, EC 5.4.99.5
   Chorismate → Prephenate  (cytosol)
   Genes: CP046176_1_801

2. L-arogenate:2-oxoglutarate aminotransferase, EC 2.6.1.1, 2.6.1.57, 2.6.1.27
   Oxaloacetate + Pretyrosine ⇌ L-Aspartate + Prephenate  (cytosol)
   Genes: CP046176_1_3382 or CP046176_1_921

3. L-arogenate:2-oxoglutarate aminotransferase, EC 2.6.1.79
   2-Oxoglutarate + Pretyrosine ⇌ L-Glutamate + Prephenate  (cytosol)
   Genes: CP046176_1_3382

Subsystem: L-phenylalanine biosynthesis II